Purine metabolism - Nocardioides sp. Arc9.136
KEGG pathway nocr00230
Organism: Nocardioides sp. Arc9.136 (Prokaryotes > Bacteria > Actinomycetota > Nocardioides)
Projected from a reference pathway through KEGG orthologs, so not all of it need apply to this organism.
Only part of this genome's gene assignments is listed here.
Class: Metabolism > Nucleotide metabolism

De novo purine biosynthesis, PRPP + glutamine => IMP (module M00048, complete in this genome):
(1) 5-Phospho-alpha-D-ribose 1-diphosphate + L-Glutamine => 5-Phosphoribosylamine. 5-Phosphoribosylamine + Diphosphate + L-Glutamate <=> L-Glutamine + 5-Phospho-alpha-D-ribose 1-diphosphate + H2O (R01072, EC 2.4.2.14). Catalysed by amidophosphoribosyltransferase: purF (OSR43_19180).
(2) 5-Phosphoribosylamine => 5'-Phosphoribosylglycinamide. ATP + 5-Phosphoribosylamine + Glycine <=> ADP + Orthophosphate + 5'-Phosphoribosylglycinamide (R04144, EC 6.3.4.13). Catalysed by phosphoribosylamine---glycine ligase: purD (OSR43_19365).
(3) 5'-Phosphoribosylglycinamide => 5'-Phosphoribosyl-N-formylglycinamide. 10-Formyltetrahydrofolate + 5'-Phosphoribosylglycinamide <=> Tetrahydrofolate + 5'-Phosphoribosyl-N-formylglycinamide (R04325, EC 2.1.2.2). Catalysed by phosphoribosylglycinamide formyltransferase 1: purN (OSR43_17155).
(4) 5'-Phosphoribosyl-N-formylglycinamide => 2-(Formamido)-N1-(5'-phosphoribosyl)acetamidine. ATP + 5'-Phosphoribosyl-N-formylglycinamide + L-Glutamine + H2O <=> ADP + Orthophosphate + 2-(Formamido)-N1-(5'-phosphoribosyl)acetamidine + L-Glutamate (R04463, EC 6.3.5.3). Catalysed by phosphoribosylformylglycinamidine synthase subunit PurS: purS (OSR43_19270); phosphoribosylformylglycinamidine synthase subunit PurQ / glutaminase: purQ (OSR43_19265); phosphoribosylformylglycinamidine synthase subunit PurL: purL (OSR43_19240).
(5) 2-(Formamido)-N1-(5'-phosphoribosyl)acetamidine => Aminoimidazole ribotide. ATP + 2-(Formamido)-N1-(5'-phosphoribosyl)acetamidine <=> ADP + Orthophosphate + Aminoimidazole ribotide (R04208, EC 6.3.3.1). Catalysed by phosphoribosylformylglycinamidine cyclo-ligase: purM (OSR43_19175).
(6) Aminoimidazole ribotide => 5-Carboxyamino-1-(5-phospho-D-ribosyl)imidazole. Reaction R07404.
(7) 5-Carboxyamino-1-(5-phospho-D-ribosyl)imidazole <=> 1-(5-Phospho-D-ribosyl)-5-amino-4-imidazolecarboxylate (R07405, EC 5.4.99.18). Catalysed by 5-(carboxyamino)imidazole ribonucleotide mutase: purE (OSR43_16610).
(8) 1-(5-Phospho-D-ribosyl)-5-amino-4-imidazolecarboxylate <=> 1-(5'-Phosphoribosyl)-5-amino-4-(N-succinocarboxamide)-imidazole. Reaction R04591.
(9) 1-(5'-Phosphoribosyl)-5-amino-4-(N-succinocarboxamide)-imidazole <=> 1-(5'-Phosphoribosyl)-5-amino-4-imidazolecarboxamide. 1-(5'-Phosphoribosyl)-5-amino-4-(N-succinocarboxamide)-imidazole <=> Fumarate + 1-(5'-Phosphoribosyl)-5-amino-4-imidazolecarboxamide (R04559, EC 4.3.2.2). Catalysed by adenylosuccinate lyase: purB (OSR43_19360).
(10) 1-(5'-Phosphoribosyl)-5-amino-4-imidazolecarboxamide => 1-(5'-Phosphoribosyl)-5-formamido-4-imidazolecarboxamide. 10-Formyltetrahydrofolate + 1-(5'-Phosphoribosyl)-5-amino-4-imidazolecarboxamide <=> Tetrahydrofolate + 1-(5'-Phosphoribosyl)-5-formamido-4-imidazolecarboxamide (R04560, EC 2.1.2.3). Catalysed by phosphoribosylaminoimidazolecarboxamide formyltransferase / IMP cyclohydrolase: purH (OSR43_17150).
(11) 1-(5'-Phosphoribosyl)-5-formamido-4-imidazolecarboxamide <=> IMP. IMP + H2O <=> 1-(5'-Phosphoribosyl)-5-formamido-4-imidazolecarboxamide (R01127, EC 3.5.4.10). Catalysed by phosphoribosylaminoimidazolecarboxamide formyltransferase / IMP cyclohydrolase: purH.

Adenine ribonucleotide biosynthesis, IMP => ADP,ATP (module M00049, complete in this genome):
(1) IMP => N6-(1,2-Dicarboxyethyl)-AMP. Reaction R01135.
(2) N6-(1,2-Dicarboxyethyl)-AMP => AMP. N6-(1,2-Dicarboxyethyl)-AMP <=> Fumarate + AMP (R01083, EC 4.3.2.2). Catalysed by adenylosuccinate lyase: purB.
(3) AMP <=> ADP. Reaction R00127 or R00333.
(4) ADP <=> ATP. ATP + NDP <=> ADP + Nucleoside triphosphate (R00331, EC 2.7.4.6). Catalysed by nucleoside-diphosphate kinase: ndk (OSR43_06570).

Guanine ribonucleotide biosynthesis, IMP => GDP,GTP (module M00050, partly present):
(1) IMP => Xanthosine 5'-phosphate. Reaction R01130.
(2) Xanthosine 5'-phosphate => GMP. Reaction R01230 or R01231.
(3) GMP <=> GDP. ATP + GMP <=> ADP + GDP (R00332, EC 2.7.4.8). Catalysed by guanylate kinase: gmk (OSR43_12175).
(4) GDP <=> GTP. ATP + GDP <=> ADP + GTP (R00330, EC 2.7.4.6). Catalysed by nucleoside-diphosphate kinase: ndk.

Further reactions:
- Adenosine => Inosine. Adenosine + H2O <=> Inosine + Ammonia (R01560, EC 3.5.4.4). Catalysed by adenosine deaminase: OSR43_16865; purine-nucleoside/S-methyl-5'-thioadenosine phosphorylase / adenosine deaminase: pgeF (OSR43_08190).
- Inosine <=> Hypoxanthine. Inosine + Orthophosphate <=> Hypoxanthine + alpha-D-Ribose 1-phosphate (R01863, EC 2.4.2.1). Catalysed by purine-nucleoside/S-methyl-5'-thioadenosine phosphorylase / adenosine deaminase: pgeF.
- Urate => 5-Hydroxyisourate. Urate + Oxygen + H2O <=> 5-Hydroxyisourate + Hydrogen peroxide (R02106, EC 1.7.3.3). Catalysed by urate oxidase: pucL (OSR43_05245).
- Guanosine <=> Guanine. Guanosine + Orthophosphate <=> Guanine + alpha-D-Ribose 1-phosphate (R02147, EC 2.4.2.1). Catalysed by purine-nucleoside/S-methyl-5'-thioadenosine phosphorylase / adenosine deaminase: pgeF.
- Hypoxanthine => IMP. IMP + Diphosphate <=> Hypoxanthine + 5-Phospho-alpha-D-ribose 1-diphosphate (R01132, EC 2.4.2.8). Catalysed by hypoxanthine phosphoribosyltransferase: hpt (OSR43_02630).
- dADP <=> dATP. ATP + dADP <=> ADP + dATP (R01137, EC 2.7.4.6). Catalysed by nucleoside-diphosphate kinase: ndk.
- Deoxyadenosine => Deoxyinosine. Deoxyadenosine + H2O <=> Deoxyinosine + Ammonia (R02556, EC 3.5.4.4). Catalysed by adenosine deaminase: OSR43_16865.
- Adenosine <=> Adenine. Adenosine + Orthophosphate <=> Adenine + alpha-D-Ribose 1-phosphate (R01561, EC 2.4.2.1). Catalysed by purine-nucleoside/S-methyl-5'-thioadenosine phosphorylase / adenosine deaminase: pgeF.
- Xanthine => Xanthosine 5'-phosphate. Xanthosine 5'-phosphate + Diphosphate <=> Xanthine + 5-Phospho-alpha-D-ribose 1-diphosphate (R02142, EC 2.4.2.8). Catalysed by hypoxanthine phosphoribosyltransferase: hpt.
- Carbamoyl phosphate => HCO3- + Ammonia. ATP + Ammonia + HCO3- <=> ADP + Carbamoyl phosphate + H2O (R00150, EC 2.7.2.2). Catalysed by carbamate kinase: OSR43_01845.
- GMP => IMP. IMP + Ammonia + NADP+ <=> GMP + NADPH + H+ (R01134, EC 1.7.1.7). Catalysed by GMP reductase: OSR43_10275.
- Guanine => GMP. GMP + Diphosphate <=> Guanine + 5-Phospho-alpha-D-ribose 1-diphosphate (R01229, EC 2.4.2.8). Catalysed by hypoxanthine phosphoribosyltransferase: hpt.
- dGDP <=> dGTP. ATP + dGDP <=> ADP + dGTP (R01857, EC 2.7.4.6). Catalysed by nucleoside-diphosphate kinase: ndk.
- dGTP => dGMP. dGTP + H2O <=> dGMP + Diphosphate (R01855, EC 3.6.1.-). Catalysed by XTP/dITP diphosphohydrolase: rdgB (OSR43_05995).
- dGMP <=> dGDP. ATP + dGMP <=> ADP + dGDP (R02090, EC 2.7.4.8). Catalysed by guanylate kinase: gmk.
- N6-Succino-2-amino-2'-deoxyadenylate => dZMP. N6-Succino-2-amino-2'-deoxyadenylate <=> dZMP + Fumarate (R12851, EC 4.3.2.2). Catalysed by adenylosuccinate lyase: purB.
- dZMP => dZDP. dZMP + ATP <=> dZDP + ADP (R12852, EC 2.7.4.8). Catalysed by guanylate kinase: gmk.
- dZDP => dZTP. dZDP + ATP <=> dZTP + ADP (R12853, EC 2.7.4.6). Catalysed by nucleoside-diphosphate kinase: ndk.
- GTP => Guanosine 3'-diphosphate 5'-triphosphate. ATP + GTP <=> AMP + Guanosine 3'-diphosphate 5'-triphosphate (R00429, EC 2.7.6.5). Catalysed by GTP diphosphokinase / guanosine-3',5'-bis(diphosphate) 3'-diphosphatase: OSR43_12390.
- Guanosine 3',5'-bis(diphosphate) <=> GDP. Guanosine 3',5'-bis(diphosphate) + H2O <=> GDP + Diphosphate (R00336, EC 3.1.7.2). Catalysed by GTP diphosphokinase / guanosine-3',5'-bis(diphosphate) 3'-diphosphatase: OSR43_12390.
- IDP <=> ITP. ATP + IDP <=> ADP + ITP (R00722, EC 2.7.4.6). Catalysed by nucleoside-diphosphate kinase: ndk.
- ITP => IMP. ITP + H2O <=> IMP + Diphosphate (R00720, EC 3.6.1.66). Catalysed by XTP/dITP diphosphohydrolase: rdgB.
- alpha-D-Ribose 1-phosphate <=> D-Ribose 5-phosphate (R01057, EC 5.4.2.2). Catalysed by phosphoglucomutase: pgm (OSR43_19915).
- XTP => Xanthosine 5'-phosphate. XTP + H2O <=> Xanthosine 5'-phosphate + Diphosphate (R02720, EC 3.6.1.66). Catalysed by XTP/dITP diphosphohydrolase: rdgB.
- dIDP <=> dITP. ATP + dIDP <=> ADP + dITP (R03530, EC 2.7.4.6). Catalysed by nucleoside-diphosphate kinase: ndk.
- dITP => 2'-Deoxyinosine 5'-phosphate. dITP + H2O <=> 2'-Deoxyinosine 5'-phosphate + Diphosphate (R03531, EC 3.6.1.66). Catalysed by XTP/dITP diphosphohydrolase: rdgB.
- Sulfate => Adenylyl sulfate. ATP + Sulfate <=> Diphosphate + Adenylyl sulfate (R00529, EC 2.7.7.4). Catalysed by sulfate adenylyltransferase subunit 1: OSR43_18705; sulfate adenylyltransferase subunit 2: cysD (OSR43_18700).

Modules complete in this genome:
- De novo purine biosynthesis, PRPP + glutamine => IMP (M00048)
- Adenine ribonucleotide biosynthesis, IMP => ADP,ATP (M00049)
